# Metabolic pathways - Cereibacter azotoformans (part 8 of 8)
KEGG pathway cazt01100
Organism: Cereibacter azotoformans (Prokaryotes > Bacteria > Alphaproteobacteria > Cereibacter)
Genes are placed on KEGG's reference pathway by orthology. The organism may not use every step.

Further reactions:
* D-Glucose 6-phosphate <=> D-Glucose. ATP + D-Glucose <=> ADP + D-Glucose 6-phosphate (R00299, EC 2.7.1.2). Catalysed by glucokinase: LV780_05365.
* D-Glucose 6-phosphate <=> D-Fructose 6-phosphate (R00771, EC 5.3.1.9). Catalysed by glucose-6-phosphate isomerase: pgi.
* D-Ornithine <=> 5-Amino-2-oxopentanoic acid. D-Ornithine + 2-Oxo acid <=> 5-Amino-2-oxopentanoic acid + D-Amino acid (R02459, EC 2.6.1.21). Catalysed by D-alanine transaminase: LV780_11365.
* Glutathione <=> Cys-Gly. Glutathione + H2O <=> Cys-Gly + L-Glutamate (R00494, EC 3.4.19.13). Catalysed by gamma-glutamyltranspeptidase / glutathione hydrolase: LV780_13435.
* Cys-Gly <=> Glycine + L-Cysteine. Cys-Gly + H2O <=> L-Cysteine + Glycine (R00899, EC 3.4.11.1, 3.4.11.2). Catalysed by leucyl aminopeptidase: LV780_00185, LV780_05250; aminopeptidase N: pepN (LV780_12220).
* Glutathione <=> (5-L-Glutamyl)-L-amino acid. Glutathione + L-Amino acid <=> Cys-Gly + (5-L-Glutamyl)-L-amino acid (R01262, EC 2.3.2.2). Catalysed by gamma-glutamyltranspeptidase / glutathione hydrolase: LV780_13435.
* Glutathione <=> R-S-Glutathione. RX + Glutathione <=> Halide + R-S-Glutathione (R03522, EC 2.5.1.18). Catalysed by glutathione S-transferase: LV780_01075, LV780_14115, LV780_16820.
* R-S-Glutathione <=> R-S-Cysteinylglycine. R-S-Glutathione + H2O <=> R-S-Cysteinylglycine + L-Glutamate (R03916, EC 2.3.2.2). Catalysed by gamma-glutamyltranspeptidase / glutathione hydrolase: LV780_13435.
* R-S-Cysteinylglycine <=> S-Substituted L-cysteine. R-S-Cysteinylglycine + H2O <=> S-Substituted L-cysteine + Glycine (R04951, EC 3.4.11.1, 3.4.11.2). Catalysed by leucyl aminopeptidase: LV780_00185, LV780_05250; aminopeptidase N: pepN.
* Glutathione disulfide <=> Glutathione. 2 Glutathione + NADP+ <=> Glutathione disulfide + NADPH + H+ (R00115, EC 1.8.1.7). Catalysed by glutathione reductase (NADPH): gor (LV780_03685).
* Glutathione <=> 5-Oxoproline + Cys-Gly. Glutathione <=> Cys-Gly + 5-Oxoproline (R11861, EC 4.3.2.7). Catalysed by glutathione-specific gamma-glutamylcyclotransferase: LV780_09950.
* Glutathione disulfide <=> Glutathione. Hydrogen peroxide + 2 Glutathione <=> Glutathione disulfide + 2 H2O (R00274, EC 1.11.1.9). Catalysed by glutathione peroxidase: LV780_08310.
* Glutathione disulfide <=> Glutathione. 2 Glutathione + ROOH <=> Glutathione disulfide + H2O + ROH (R12578, EC 1.11.1.27). Catalysed by glutaredoxin/glutathione-dependent peroxiredoxin: LV780_12830.
* L-Fuculose 1-phosphate <=> Glycerone phosphate. L-Fuculose 1-phosphate <=> Glycerone phosphate + (S)-Lactaldehyde (R02262, EC 4.1.2.17). Catalysed by L-fuculose-phosphate aldolase: LV780_10925.
* L-Fucose <=> L-Fucono-1,5-lactone. L-Fucose + NAD+ <=> L-Fucono-1,5-lactone + NADH + H+ (R08926, EC 1.1.1.122). Catalysed by D-threo-aldose 1-dehydrogenase: LV780_04070.
* Nitroalkane <=> Nitrite. Ethylnitronate + Oxygen + Reduced FMN <=> Acetaldehyde + Nitrite + FMN + H2O (R00025, EC 1.13.12.16). Catalysed by nitronate monooxygenase: LV780_09355, LV780_14595.
* Peptide <=> L-Proline. Peptide + H2O <=> L-Proline + Peptide (R00135, EC 3.4.11.5). Catalysed by proline iminopeptidase: pip (LV780_14200).
* 4-Hydroxy-2-oxoglutarate <=> Glyoxylate. 4-Hydroxy-2-oxoglutarate <=> Pyruvate + Glyoxylate (R00470, EC 4.1.3.42). Catalysed by 2-dehydro-3-deoxyphosphogluconate aldolase / (4S)-4-hydroxy-2-oxoglutarate aldolase: eda.
* L-Asparagine <=> L-Aspartate. L-Asparagine + H2O <=> L-Aspartate + Ammonia (R00485, EC 3.5.1.1). Catalysed by L-asparaginase: LV780_17530.
* L-Asparagine <=> L-Aspartate. ATP + L-Aspartate + L-Glutamine + H2O <=> AMP + Diphosphate + L-Asparagine + L-Glutamate (R00578, EC 6.3.5.4). Catalysed by asparagine synthase (glutamine-hydrolysing): LV780_08720.
* ITP <=> IMP. ITP + H2O <=> IMP + Diphosphate (R00720, EC 3.6.1.66). Catalysed by XTP/dITP diphosphohydrolase: rdgB; nucleoside triphosphate diphosphatase: mazG.
* ITP <=> IDP. ATP + IDP <=> ADP + ITP (R00722, EC 2.7.4.6). Catalysed by nucleoside-diphosphate kinase: ndk.
* Ethanol <=> Acetaldehyde. Ethanol + NAD+ <=> Acetaldehyde + NADH + H+ (R00754, EC 1.1.1.1). Catalysed by alcohol dehydrogenase: LV780_12565; S-(hydroxymethyl)glutathione dehydrogenase / alcohol dehydrogenase: LV780_08630.
* Mannitol <=> D-Fructose. Mannitol + NAD+ <=> D-Fructose + NADH + H+ (R00868, EC 1.1.1.67). Catalysed by mannitol 2-dehydrogenase: LV780_07635.
* D-Ribose <=> D-Ribose 5-phosphate. ATP + D-Ribose <=> ADP + D-Ribose 5-phosphate (R01051, EC 2.7.1.15). Catalysed by ribokinase: rbsK (LV780_19060).
* O-Acetyl-L-homoserine <=> L-Homocysteine. O-Acetyl-L-homoserine + Hydrogen sulfide <=> L-Homocysteine + Acetate (R01287, EC 2.5.1.49). Catalysed by O-acetylhomoserine (thiol)-lyase: LV780_04650, LV780_16700.
* Acyl-[acyl-carrier protein] <=> trans-2,3-Dehydroacyl-[acyl-carrier protein]. Acyl-[acyl-carrier protein] + NADP+ <=> trans-2,3-Dehydroacyl-[acyl-carrier protein] + NADPH + H+ (R01404, EC 1.3.1.10). Catalysed by enoyl-[acyl-carrier protein] reductase I: fabI, LV780_16000.
* 5-Methylcytosine <=> Thymine. 5-Methylcytosine + H2O <=> Thymine + Ammonia (R01411, EC 3.5.4.1). Catalysed by cytosine/creatinine deaminase: LV780_04120.
* D-Xylonate <=> 2-Dehydro-3-deoxy-D-xylonate. D-Xylonate <=> 2-Dehydro-3-deoxy-D-xylonate + H2O (R02429, EC 4.2.1.82). Catalysed by xylonate dehydratase: LV780_06570.
* D-Xylose <=> D-Xylulose (R01432, EC 5.3.1.5). Catalysed by xylose isomerase: xylA.
* Cob(I)alamin <=> Cobamide coenzyme. ATP + Cob(I)alamin <=> Triphosphate + Cobamide coenzyme (R01492, EC 2.5.1.17). Catalysed by cob(I)alamin adenosyltransferase: LV780_11725; cob(I)alamin adenosyltransferase: cobO.
* Deoxycytidine <=> dCMP. dCMP + H2O <=> Deoxycytidine + Orthophosphate (R01664, EC 3.1.3.5, 3.1.3.89). Catalysed by 5'/3'-nucleotidase: surE; 5'-nucleotidase: LV780_13060; 5'-nucleotidase / UDP-sugar diphosphatase: LV780_12790.
* Pyridoxal <=> Pyridoxamine. Pyridoxamine + H2O + Oxygen <=> Pyridoxal + Ammonia + Hydrogen peroxide (R01710, EC 1.4.3.5). Catalysed by pyridoxamine 5'-phosphate oxidase: pdxH.
* Pyridoxal <=> Pyridoxine. Pyridoxine + Oxygen <=> Pyridoxal + Hydrogen peroxide (R01711, EC 1.4.3.5). Catalysed by pyridoxamine 5'-phosphate oxidase: pdxH.
* (R)-S-Lactoylglutathione <=> (R)-Lactate. (R)-S-Lactoylglutathione + H2O <=> Glutathione + (R)-Lactate (R01736, EC 3.1.2.6). Catalysed by hydroxyacylglutathione hydrolase: gloB (LV780_09930).
* O-Acetyl-L-homoserine <=> L-Homoserine. Acetyl-CoA + L-Homoserine <=> CoA + O-Acetyl-L-homoserine (R01776, EC 2.3.1.31). Catalysed by homoserine O-succinyltransferase/O-acetyltransferase: metA.
* O-Acetyl-L-homoserine <=> L-Homocysteine. O-Acetyl-L-homoserine + Thiosulfate + Thioredoxin + H+ <=> L-Homocysteine + Sulfite + Thioredoxin disulfide + Acetate (R02026). Catalysed by cystathionine gamma-synthase: LV780_21420; O-acetylhomoserine (thiol)-lyase: LV780_04650, LV780_16700.
* Imidazole-4-acetaldehyde <=> Imidazole-4-acetate. Imidazole-4-acetaldehyde + NAD+ + H2O <=> Imidazole-4-acetate + NADH + H+ (R04065, EC 1.2.1.3). Catalysed by aldehyde dehydrogenase (NAD+): LV780_13405, LV780_19070.
* Nicotinamide-beta-riboside <=> Nicotinamide. Nicotinamide-beta-riboside + Orthophosphate <=> Nicotinamide + alpha-D-Ribose 1-phosphate (R02294, EC 2.4.2.1). Catalysed by purine-nucleoside phosphorylase: LV780_10350.
* Nicotinamide-beta-riboside <=> Nicotinamide D-ribonucleotide. Nicotinamide D-ribonucleotide + H2O <=> Nicotinamide-beta-riboside + Orthophosphate (R02323, EC 3.1.3.5). Catalysed by 5'/3'-nucleotidase: surE; 5'-nucleotidase / UDP-sugar diphosphatase: LV780_12790.
* Nicotinamide D-ribonucleotide <=> NAD+. NAD+ + H2O <=> AMP + Nicotinamide D-ribonucleotide (R00103, EC 3.6.1.22, 3.6.1.9). Catalysed by NAD+ diphosphatase: nudC; nucleoside triphosphate diphosphatase: mazG.
* Nicotinamide D-ribonucleotide <=> NAD+. ATP + Nicotinamide D-ribonucleotide <=> Diphosphate + NAD+ (R00137, EC 2.7.7.18). Catalysed by nicotinate-nucleotide adenylyltransferase: LV780_02140.
* Nicotinamide D-ribonucleotide <=> Nicotinate D-ribonucleotide. Nicotinamide D-ribonucleotide + H2O <=> Nicotinate D-ribonucleotide + Ammonia (R02322, EC 3.5.1.42). Catalysed by nicotinamide-nucleotide amidase: LV780_06650, nadE (LV780_12575).
* Deoxycytidine <=> Deoxyuridine. Deoxycytidine + H2O <=> Deoxyuridine + Ammonia (R02485, EC 3.5.4.5). Catalysed by cytidine deaminase: LV780_01185.
* Deoxyuridine <=> dUMP. dUMP + H2O <=> Deoxyuridine + Orthophosphate (R02102, EC 3.1.3.5, 3.1.3.89). Catalysed by 5'/3'-nucleotidase: surE; 5'-nucleotidase: LV780_13060; 5'-nucleotidase / UDP-sugar diphosphatase: LV780_12790.
* Deoxyuridine <=> Uracil. Deoxyuridine + Orthophosphate <=> Uracil + 2-Deoxy-D-ribose 1-phosphate (R02484, EC 2.4.2.4, 2.4.2.1). Catalysed by thymidine phosphorylase: LV780_01190; purine-nucleoside phosphorylase: LV780_10350.
* (R)-Lactaldehyde <=> Methylglyoxal. (R)-Lactaldehyde + NAD+ <=> Methylglyoxal + NADH + H+ (R02527, EC 1.1.1.79). Catalysed by glyoxylate/hydroxypyruvate reductase: LV780_09170.
* (R)-S-Lactoylglutathione <=> Methylglyoxal. (R)-S-Lactoylglutathione <=> Glutathione + Methylglyoxal (R02530, EC 4.4.1.5). Catalysed by lactoylglutathione lyase: LV780_03510, LV780_15835.
* beta-D-Fructose 6-phosphate <=> alpha-D-Glucose 6-phosphate. alpha-D-Glucose 6-phosphate <=> beta-D-Fructose 6-phosphate (R02740, EC 5.3.1.9). Catalysed by glucose-6-phosphate isomerase: pgi.
* 2-Deoxy-D-ribose 1-phosphate <=> 2-Deoxy-D-ribose 5-phosphate (R02749, EC 5.4.2.7). Catalysed by phosphopentomutase: LV780_01195.
* 2-Deoxy-D-ribose 5-phosphate <=> D-Glyceraldehyde 3-phosphate. 2-Deoxy-D-ribose 5-phosphate <=> D-Glyceraldehyde 3-phosphate + Acetaldehyde (R01066, EC 4.1.2.4). Catalysed by deoxyribose-phosphate aldolase: deoC (LV780_19065).
* 2-Deoxy-D-ribose 5-phosphate <=> Deoxyribose. 2-Deoxy-D-ribose 5-phosphate + ADP <=> Deoxyribose + ATP (R02750, EC 2.7.1.15, 2.7.1.229). Catalysed by ribokinase: rbsK.
* 3-Oxoacyl-[acyl-carrier protein] <=> (3R)-3-Hydroxyacyl-[acyl-carrier protein]. (3R)-3-Hydroxyacyl-[acyl-carrier protein] + NADP+ <=> 3-Oxoacyl-[acyl-carrier protein] + NADPH + H+ (R02767, EC 1.1.1.100). Catalysed by 3-oxoacyl-[acyl-carrier protein] reductase: fabG, LV780_08815, LV780_09180, LV780_16200.
* (3R)-3-Hydroxyacyl-[acyl-carrier protein] <=> trans-2,3-Dehydroacyl-[acyl-carrier protein]. (3R)-3-Hydroxyacyl-[acyl-carrier protein] <=> trans-2,3-Dehydroacyl-[acyl-carrier protein] + H2O (R10208, EC 4.2.1.59). Catalysed by 3-hydroxyacyl-[acyl-carrier protein] dehydratase / trans-2-decenoyl-[acyl-carrier protein] isomerase: fabA; 3-hydroxyacyl-[acyl-carrier-protein] dehydratase: fabZ.
* UDP-N-acetylmuramoyl-L-alanine <=> UDP-N-acetylmuramoyl-L-alanyl-D-glutamate. ATP + UDP-N-acetylmuramoyl-L-alanine + D-Glutamate <=> ADP + Orthophosphate + UDP-N-acetylmuramoyl-L-alanyl-D-glutamate (R02783, EC 6.3.2.9). Catalysed by UDP-N-acetylmuramoylalanine--D-glutamate ligase: murD (LV780_03175).
* UDP-N-acetylmuramoyl-L-alanyl-gamma-D-glutamyl-L-lysine <=> UDPMurNAc(oyl-L-Ala-D-gamma-Glu-L-Lys-D-Ala-D-Ala). ATP + UDP-N-acetylmuramoyl-L-alanyl-gamma-D-glutamyl-L-lysine + D-Alanyl-D-alanine <=> ADP + Orthophosphate + UDPMurNAc(oyl-L-Ala-D-gamma-Glu-L-Lys-D-Ala-D-Ala) (R04573, EC 6.3.2.10). Catalysed by UDP-N-acetylmuramoyl-tripeptide--D-alanyl-D-alanine ligase: murF.
* UDPMurNAc(oyl-L-Ala-D-gamma-Glu-L-Lys-D-Ala-D-Ala) <=> MurAc(oyl-L-Ala-D-gamma-Glu-L-Lys-D-Ala-D-Ala)-diphospho-undecaprenol. UDPMurNAc(oyl-L-Ala-D-gamma-Glu-L-Lys-D-Ala-D-Ala) + di-trans,poly-cis-Undecaprenyl phosphate <=> UMP + MurAc(oyl-L-Ala-D-gamma-Glu-L-Lys-D-Ala-D-Ala)-diphospho-undecaprenol (R05629, EC 2.7.8.13). Catalysed by phospho-N-acetylmuramoyl-pentapeptide-transferase: mraY.
* MurAc(oyl-L-Ala-D-gamma-Glu-L-Lys-D-Ala-D-Ala)-diphospho-undecaprenol <=> Undecaprenyl-diphospho-N-acetylmuramoyl-(N-acetylglucosamine)-L-alanyl-gamma-D-glutamyl-L-lysyl-D-alanyl-D-alanine. MurAc(oyl-L-Ala-D-gamma-Glu-L-Lys-D-Ala-D-Ala)-diphospho-undecaprenol + UDP-N-acetyl-alpha-D-glucosamine <=> Undecaprenyl-diphospho-N-acetylmuramoyl-(N-acetylglucosamine)-L-alanyl-gamma-D-glutamyl-L-lysyl-D-alanyl-D-alanine + UDP (R05662, EC 2.4.1.227). Catalysed by UDP-N-acetylglucosamine--N-acetylmuramyl-(pentapeptide) pyrophosphoryl-undecaprenol N-acetylglucosamine transferase: LV780_03190.
* XTP <=> Xanthosine 5'-phosphate. XTP + H2O <=> Xanthosine 5'-phosphate + Diphosphate (R02720, EC 3.6.1.66). Catalysed by XTP/dITP diphosphohydrolase: rdgB.
* Pantetheine <=> Pantetheine 4'-phosphate. ATP + Pantetheine <=> ADP + Pantetheine 4'-phosphate (R02971, EC 2.7.1.33). Catalysed by type III pantothenate kinase: LV780_08840.
* UDP-N-acetylmuramoyl-L-alanine <=> UDP-N-acetylmuramate. ATP + UDP-N-acetylmuramate + L-Alanine <=> ADP + Orthophosphate + UDP-N-acetylmuramoyl-L-alanine (R03193, EC 6.3.2.8). Catalysed by UDP-N-acetylmuramate--alanine ligase: murC (LV780_03195).
* O-Acetyl-L-homoserine <=> L-Cystathionine. O-Acetyl-L-homoserine + L-Cysteine <=> L-Cystathionine + Acetate (R03217, EC 2.5.1.48). Catalysed by cystathionine gamma-synthase: LV780_21420.
* 4-Trimethylammoniobutanal <=> 4-Trimethylammoniobutanoate. 4-Trimethylammoniobutanal + NAD+ + H2O <=> 4-Trimethylammoniobutanoate + NADH + H+ (R03283, EC 1.2.1.3). Catalysed by aldehyde dehydrogenase (NAD+): LV780_13405, LV780_19070.
* 2-Carboxy-2,5-dihydro-5-oxofuran-2-acetate <=> 2-Oxo-2,3-dihydrofuran-5-acetate. 2-Carboxy-2,5-dihydro-5-oxofuran-2-acetate <=> 2-Oxo-2,3-dihydrofuran-5-acetate + CO2 (R03470, EC 4.1.1.44). Catalysed by 4-carboxymuconolactone decarboxylase: LV780_08875.
* 2',3'-Cyclic AMP <=> 3'-AMP. 2',3'-Cyclic AMP + H2O <=> 3'-AMP (R03537, EC 3.1.4.16). Catalysed by 2',3'-cyclic-nucleotide 2'-phosphodiesterase: LV780_02580.
* 3'-AMP <=> Adenosine. 3'-AMP + H2O <=> Adenosine + Orthophosphate (R01562, EC 3.1.3.6). Catalysed by 5'/3'-nucleotidase: surE.
* 2',3'-Cyclic UMP <=> 3'-UMP. 2',3'-Cyclic UMP + H2O <=> 3'-UMP (R03538, EC 3.1.4.16). Catalysed by 2',3'-cyclic-nucleotide 2'-phosphodiesterase: LV780_02580.
* 3'-UMP <=> Uridine. 3'-UMP + H2O <=> Uridine + Orthophosphate (R01877, EC 3.1.3.6). Catalysed by 5'/3'-nucleotidase: surE.
* Carbamate <=> Carbamoyl phosphate. ATP + Carbamate <=> ADP + Carbamoyl phosphate (R01395, EC 6.3.5.5). Catalysed by carbamoyl-phosphate synthase large subunit: carB; carbamoyl-phosphate synthase small subunit: carA.
* L-Selenocysteine <=> L-Alanine + Hydrogen selenide. L-Selenocysteine + Reduced acceptor <=> Hydrogen selenide + L-Alanine + Acceptor (R03599, EC 4.4.1.16). Catalysed by cysteine desulfurase / selenocysteine lyase: LV780_10710.
* Hydrogen selenide <=> Selenophosphoric acid. ATP + Hydrogen selenide + H2O <=> AMP + Selenophosphoric acid + Orthophosphate (R03595, EC 2.7.9.3). Catalysed by selenide, water dikinase: selD (LV780_15255).
* Phylloquinone <=> Phylloquinol. Phylloquinone + NADH + H+ <=> Phylloquinol + NAD+ (R03816, EC 1.6.5.2). Catalysed by NAD(P)H dehydrogenase (quinone): wrbA.
* Glutaminyl-tRNA <=> L-Glutamyl-tRNA(Gln). Glutaminyl-tRNA + L-Glutamate + Orthophosphate + ADP <=> L-Glutamyl-tRNA(Gln) + L-Glutamine + ATP + H2O (R03905, EC 6.3.5.7). Catalysed by aspartyl-tRNA(Asn)/glutamyl-tRNA(Gln) amidotransferase subunit A: gatA (LV780_10040), LV780_13465; aspartyl-tRNA(Asn)/glutamyl-tRNA(Gln) amidotransferase subunit B: gatB (LV780_12200); aspartyl-tRNA(Asn)/glutamyl-tRNA(Gln) amidotransferase subunit C: gatC (LV780_10045).
* 2',3'-Cyclic CMP <=> 3'-CMP. 2',3'-Cyclic CMP + H2O <=> 3'-CMP (R03929, EC 3.1.4.16). Catalysed by 2',3'-cyclic-nucleotide 2'-phosphodiesterase: LV780_02580.
* 3'-CMP <=> Cytidine. 3'-CMP + H2O <=> Cytidine + Orthophosphate (R02370, EC 3.1.3.6). Catalysed by 5'/3'-nucleotidase: surE.
* 3-Hydroxyisovaleryl-CoA <=> 3-Methylcrotonyl-CoA. 3-Hydroxyisovaleryl-CoA <=> 3-Methylcrotonyl-CoA + H2O (R04137, EC 4.2.1.17). Catalysed by 3-hydroxyacyl-CoA dehydrogenase / enoyl-CoA hydratase / 3-hydroxybutyryl-CoA epimerase: LV780_10400.
* (2S,3S)-3-Hydroxy-2-methylbutanoyl-CoA <=> 2-Methylacetoacetyl-CoA. (2S,3S)-3-Hydroxy-2-methylbutanoyl-CoA + NAD+ <=> 2-Methylacetoacetyl-CoA + NADH + H+ (R04203, EC 1.1.1.35). Catalysed by 3-hydroxyacyl-CoA dehydrogenase / enoyl-CoA hydratase / 3-hydroxybutyryl-CoA epimerase: LV780_10400.
* (2S,3S)-3-Hydroxy-2-methylbutanoyl-CoA <=> 2-Methylbut-2-enoyl-CoA. (2S,3S)-3-Hydroxy-2-methylbutanoyl-CoA <=> 2-Methylbut-2-enoyl-CoA + H2O (R04204, EC 4.2.1.17). Catalysed by 3-hydroxyacyl-CoA dehydrogenase / enoyl-CoA hydratase / 3-hydroxybutyryl-CoA epimerase: LV780_10400.
* O-1-Alk-1-enyl-2-acyl-sn-glycero-3-phosphoethanolamine <=> 2-Acyl-1-(1-alkenyl)-sn-glycero-3-phosphate. O-1-Alk-1-enyl-2-acyl-sn-glycero-3-phosphoethanolamine + H2O <=> 2-Acyl-1-(1-alkenyl)-sn-glycero-3-phosphate + Ethanolamine (R07385, EC 3.1.4.4). Catalysed by phospholipase D1/2: LV780_07720.
* Phenylpropanoate <=> cis-3-(Carboxy-ethyl)-3,5-cyclo-hexadiene-1,2-diol. Phenylpropanoate + Oxygen + NADH + H+ <=> cis-3-(Carboxy-ethyl)-3,5-cyclo-hexadiene-1,2-diol + NAD+ (R06782, EC 1.14.12.19). Catalysed by 3-phenylpropionate/trans-cinnamate dioxygenase ferredoxin reductase component: LV780_12835.
* 5-Hydroxyindoleacetaldehyde <=> 5-Hydroxyindoleacetate. 5-Hydroxyindoleacetaldehyde + NAD+ + H2O <=> 5-Hydroxyindoleacetate + H+ + NADH (R04903, EC 1.2.1.3). Catalysed by aldehyde dehydrogenase (NAD+): LV780_13405, LV780_19070.
* L-Selenocysteine <=> L-Selenocystathionine. O-Phosphorylhomoserine + L-Selenocysteine <=> L-Selenocystathionine + Orthophosphate (R04944, EC 2.5.1.48). Catalysed by cystathionine gamma-synthase: LV780_21420.
* L-Selenocystathionine <=> Selenohomocysteine. L-Selenocystathionine + H2O <=> Selenohomocysteine + Ammonia + Pyruvate (R04941, EC 4.4.1.13). Catalysed by cysteine-S-conjugate beta-lyase: LV780_00590.
* Selenohomocysteine <=> L-Selenomethionine. Selenohomocysteine + 5-Methyltetrahydropteroyltri-L-glutamate <=> L-Selenomethionine + Tetrahydropteroyltri-L-glutamate (R09365, EC 2.1.1.13). Catalysed by 5-methyltetrahydrofolate--homocysteine methyltransferase: bmt, LV780_04490, metH, LV780_17455.
* L-Selenomethionine <=> Selenomethionyl-tRNA(Met). ATP + L-Selenomethionine + tRNA(Met) <=> AMP + Diphosphate + Selenomethionyl-tRNA(Met) (R04773, EC 6.1.1.10). Catalysed by methionyl-tRNA synthetase: metG (LV780_10675).
* L-Selenocysteine <=> L-Selenocystathionine. O-Succinyl-L-homoserine + L-Selenocysteine <=> L-Selenocystathionine + Succinate (R04946, EC 2.5.1.48). Catalysed by cystathionine gamma-synthase: LV780_21420.
* 2',3'-Cyclic GMP <=> Guanosine 3'-phosphate. 2',3'-Cyclic GMP + H2O <=> Guanosine 3'-phosphate (R05135, EC 3.1.4.16). Catalysed by 2',3'-cyclic-nucleotide 2'-phosphodiesterase: LV780_02580.
* Guanosine 3'-phosphate <=> Guanosine. Guanosine 3'-phosphate + H2O <=> Guanosine + Orthophosphate (R02148, EC 3.1.3.6). Catalysed by 5'/3'-nucleotidase: surE.
* trans-3-Chloroacrylic acid <=> trans-3-Chloroallyl aldehyde. trans-3-Chloroallyl aldehyde + H2O <=> trans-3-Chloroacrylic acid + 2 H+ (R05237, EC 1.2.1.3). Catalysed by aldehyde dehydrogenase (NAD+): LV780_13405, LV780_19070.
* trans-3-Chloroallyl aldehyde <=> trans-3-Chloro-2-propene-1-ol. trans-3-Chloro-2-propene-1-ol + NAD+ <=> trans-3-Chloroallyl aldehyde + NADH + H+ (R05233, EC 1.1.1.1). Catalysed by alcohol dehydrogenase: LV780_12565; S-(hydroxymethyl)glutathione dehydrogenase / alcohol dehydrogenase: LV780_08630.
* cis-3-Chloroacrylic acid <=> cis-3-Chloroallyl aldehyde. cis-3-Chloroallyl aldehyde + H2O <=> cis-3-Chloroacrylic acid + 2 H+ (R05238, EC 1.2.1.3). Catalysed by aldehyde dehydrogenase (NAD+): LV780_13405, LV780_19070.
* cis-3-Chloroallyl aldehyde <=> cis-3-Chloro-2-propene-1-ol. cis-3-Chloro-2-propene-1-ol + NAD+ <=> cis-3-Chloroallyl aldehyde + NADH + H+ (R05234, EC 1.1.1.1). Catalysed by alcohol dehydrogenase: LV780_12565; S-(hydroxymethyl)glutathione dehydrogenase / alcohol dehydrogenase: LV780_08630.
* Chloroacetic acid <=> Chloroacetaldehyde. Chloroacetaldehyde + NAD+ + H2O <=> Chloroacetic acid + NADH + H+ (R05286, EC 1.2.1.3). Catalysed by aldehyde dehydrogenase (NAD+): LV780_13405, LV780_19070.
* Adipyl-CoA <=> 5-Carboxy-2-pentenoyl-CoA. Adipyl-CoA + FAD <=> 5-Carboxy-2-pentenoyl-CoA + FADH2 (R06943, EC 1.3.99.-). Catalysed by acyl-CoA dehydrogenase: LV780_06995.
* Cobalt-precorrin 3 <=> Cobalt-precorrin 4. Cobalt-precorrin 3 + S-Adenosyl-L-methionine <=> Cobalt-precorrin 4 + S-Adenosyl-L-homocysteine (R05809, EC 2.1.1.131). Catalysed by precorrin-3B C17-methyltransferase / cobalt-factor III methyltransferase: cobJ.
* L-Allothreonine <=> Glycine. L-Allothreonine <=> Glycine + Acetaldehyde (R06171, EC 4.1.2.48). Catalysed by threonine aldolase: LV780_09890.
* Chlorophyll b <=> Chlorophyllide b. Chlorophyllide b + Phytyl diphosphate <=> Chlorophyll b + Diphosphate (R09067, EC 2.5.1.62). Catalysed by chlorophyll/bacteriochlorophyll a synthase: chlG.
* Linamarin <=> Acetone cyanohydrin. Linamarin + H2O <=> Acetone cyanohydrin + beta-D-Glucose (R10040, EC 3.2.1.21). Catalysed by beta-glucosidase: LV780_05370.
* 2-Dehydro-3-deoxy-L-fuconate <=> 2,4-Diketo-3-deoxy-L-fuconate. 2-Dehydro-3-deoxy-L-fuconate + NAD+ <=> 2,4-Diketo-3-deoxy-L-fuconate + NADH + H+ (R10690, EC 1.1.1.434). Catalysed by 2-dehydro-3-deoxy-L-fuconate 4-dehydrogenase: LV780_06580, LV780_15225.
* (S)-2-Aminobutanoate <=> 2-Oxobutanoate. (S)-2-Aminobutanoate + 2-Oxoglutarate <=> 2-Oxobutanoate + L-Glutamate (R10991, EC 2.6.1.42). Catalysed by branched-chain amino acid aminotransferase: LV780_10305, LV780_14100, LV780_14775.
* (S)-2-Aminobutanoate <=> gamma-L-Glutamyl-L-2-aminobutyrate. ATP + L-Glutamate + (S)-2-Aminobutanoate <=> ADP + Orthophosphate + gamma-L-Glutamyl-L-2-aminobutyrate (R10993, EC 6.3.2.2). Catalysed by glutamate---cysteine ligase: LV780_00880.
* gamma-L-Glutamyl-L-2-aminobutyrate <=> Ophthalmate. ATP + gamma-L-Glutamyl-L-2-aminobutyrate + Glycine <=> ADP + Orthophosphate + Ophthalmate (R10994, EC 6.3.2.3). Catalysed by glutathione synthase: gshB.
* H. pylori KDO2-lipid IVA <=> Stearoyl-KDO2-lipid IVA. Octadecanoyl-[acyl-carrier protein] + H. pylori KDO2-lipid IVA <=> Stearoyl-KDO2-lipid IVA + Acyl-carrier protein (R12193, EC 2.3.1.-). Catalysed by Kdo2-lipid IVA lauroyltransferase/acyltransferase: LV780_10295.
* Acyl-[acyl-carrier protein] <=> Acyl phosphate. Acyl-[acyl-carrier protein] + Orthophosphate <=> Acyl phosphate + Acyl-carrier protein (R12240, EC 2.3.1.274). Catalysed by phosphate acyltransferase: plsX (LV780_08445).
* Daidzin <=> Daidzein. Daidzin + H2O <=> Daidzein + beta-D-Glucose (R13051, EC 3.2.1.21). Catalysed by beta-glucosidase: LV780_05370.
* Acyl-[acyl-carrier protein] + Malonyl-[acyl-carrier protein] <=> 3-Oxoacyl-[acyl-carrier protein] + CO2 + Acyl-carrier protein (R02768, EC 2.3.1.179, 2.3.1.41). Catalysed by 3-oxoacyl-[acyl-carrier-protein] synthase I: fabB; 3-oxoacyl-[acyl-carrier-protein] synthase II: fabF.
* Magnesium protoporphyrin monomethyl ester + S-Adenosyl-L-methionine + H2O <=> 13(1)-Hydroxy-magnesium-protoporphyrin IX 13-monomethyl ester + 5'-Deoxyadenosine + L-Methionine (R06268, EC 1.21.98.3). Catalysed by anaerobic magnesium-protoporphyrin IX monomethyl ester cyclase: bchE (LV780_04420).
* 13(1)-Hydroxy-magnesium-protoporphyrin IX 13-monomethyl ester + S-Adenosyl-L-methionine <=> 13(1)-Oxo-magnesium-protoporphyrin IX 13-monomethyl ester + 5'-Deoxyadenosine + L-Methionine (R06269, EC 1.21.98.3). Catalysed by anaerobic magnesium-protoporphyrin IX monomethyl ester cyclase: bchE.
* 13(1)-Oxo-magnesium-protoporphyrin IX 13-monomethyl ester + S-Adenosyl-L-methionine <=> Divinylprotochlorophyllide + 5'-Deoxyadenosine + L-Methionine (R06270, EC 1.21.98.3). Catalysed by anaerobic magnesium-protoporphyrin IX monomethyl ester cyclase: bchE.

Other genes on the map:
* ccoN (LV780_02375): cytochrome-c oxidase, cbb3-type subunit I [K00404; EC 7.1.1.9]
* ccoO (LV780_02380): cytochrome-c oxidase, cbb3-type subunit II [K00405]
* ccoP (LV780_02390): cytochrome-c oxidase, cbb3-type subunit III [K00406]
* LV780_02385: CcoQ/FixQ family Cbb3-type cytochrome c oxidase assembly chaperone [K00407]
* petA (LV780_14015): ubiquinol-cytochrome c reductase iron-sulfur subunit [K00411; EC 7.1.1.8]
* petB (LV780_14020): cytochrome b [K00412]
* petC (LV780_14025): cytochrome c1 [K00413]
* LV780_00755: F0F1 ATP synthase subunit A [K02108]
* LV780_00765: F0F1 ATP synthase subunit B' [K02109]
* LV780_00770: F0F1 ATP synthase subunit B [K02109]
* LV780_00760: F0F1 ATP synthase subunit C [K02110]
* atpA (LV780_09915): F0F1 ATP synthase subunit alpha [K02111; EC 7.1.2.2, 7.2.2.1]
* atpD (LV780_09905): F0F1 ATP synthase subunit beta [K02112; EC 7.1.2.2, 7.2.2.1]
* LV780_09920: F0F1 ATP synthase subunit delta [K02113]
* LV780_09900: F0F1 ATP synthase subunit epsilon [K02114]
* LV780_09910: F0F1 ATP synthase subunit gamma [K02115]
* LV780_02805: cytochrome c oxidase assembly protein [K02258]
* ctaD (LV780_03040): cytochrome c oxidase subunit I [K02274; EC 7.1.1.9]
* coxB (LV780_02790): cytochrome c oxidase subunit II [K02275; EC 7.1.1.9]
* LV780_07740: c-type cytochrome [K02275; EC 7.1.1.9]
* LV780_02810: cytochrome c oxidase subunit 3 [K02276; EC 7.1.1.9]
* LV780_03150: penicillin-binding protein 2 [K03587; EC 3.4.16.4]
* mtgA (LV780_14120): monofunctional biosynthetic peptidoglycan transglycosylase [K03814; EC 2.4.99.28]
* LV780_19090: NAD(P)/FAD-dependent oxidoreductase [K03885; EC 1.6.5.9]
* LV780_08165: PBP1A family penicillin-binding protein [K05366; EC 2.4.99.28, 3.4.16.4]
* pbpC (LV780_00060): penicillin-binding protein 1C [K05367; EC 2.4.99.28]
* mrdA (LV780_07270): penicillin-binding protein 2 [K05515; EC 3.4.16.4]
* LV780_05825: D-alanyl-D-alanine carboxypeptidase [K07258; EC 3.4.16.4]
* dacB (LV780_02120): D-alanyl-D-alanine carboxypeptidase/D-alanyl-D-alanine-endopeptidase [K07259; EC 3.4.16.4, 3.4.21.-]
* LV780_02330: cytochrome c family protein [K08738]
* LV780_04335: c-type cytochrome [K08738]
* LV780_08625: cytochrome c family protein [K08738]
* ctaD (LV780_17385): cytochrome c oxidase subunit I [K15408; EC 7.1.1.9]
* LV780_10870: SCP2 sterol-binding domain-containing protein [K24843]

Modules complete in this genome:
* Valine/isoleucine biosynthesis, pyruvate => valine / 2-oxobutanoate => isoleucine (M00019)
* Serine biosynthesis, glycerate-3P => serine (M00020)
* Cysteine biosynthesis, serine => cysteine (M00021)
* Shikimate pathway, phosphoenolpyruvate + erythrose-4P => chorismate (M00022)
* Tryptophan biosynthesis, chorismate => tryptophan (M00023)
* Phenylalanine biosynthesis, chorismate => phenylpyruvate => phenylalanine (M00024)
* C10-C20 isoprenoid biosynthesis, bacteria (M00364)
* Ornithine biosynthesis, glutamate => ornithine (M00028)
* Pyrimidine degradation, uracil => beta-alanine, thymine => 3-aminoisobutanoate (M00046)
* De novo purine biosynthesis, PRPP + glutamine => IMP (M00048)
* Adenine ribonucleotide biosynthesis, IMP => ADP,ATP (M00049)
* Guanine ribonucleotide biosynthesis, IMP => GDP,GTP (M00050)
* Pyrimidine ribonucleotide biosynthesis, UMP => UDP/UTP,CDP/CTP (M00052)
* Cytochrome c oxidase, cbb3-type (M00156)
* Polyamine biosynthesis, arginine => ornithine => putrescine (M00134)
* Tyrosine biosynthesis, chorismate => arogenate => tyrosine (M00040)
* beta-Oxidation, acyl-CoA synthesis (M00086)
* Glucuronate degradation, glucuronate => pyruvate + glyceraldehyde-3P (M00061)
* C1-unit interconversion, prokaryotes (M00140)
* NADH:quinone oxidoreductase, prokaryotes (M00144)
* Succinate dehydrogenase, prokaryotes (M00149)
* Citrate cycle, first carbon oxidation, oxaloacetate => 2-oxoglutarate (M00010)
* Citrate cycle, second carbon oxidation, 2-oxoglutarate => oxaloacetate (M00011)
* Glycolysis, core module involving three-carbon compounds (M00002)
* Gluconeogenesis, oxaloacetate => fructose-6P (M00003)
* PRPP biosynthesis, ribose-5P => PRPP (M00005)
* Glycolysis (Embden-Meyerhof pathway), glucose => pyruvate (M00001)
* Glutathione biosynthesis, glutamate => glutathione (M00118)
* Pentose phosphate pathway, non-oxidative phase, fructose-6P => ribose-5P (M00007)
* Entner-Doudoroff pathway, glucose-6P => glyceraldehyde-3P + pyruvate (M00008)
* Citrate cycle (TCA cycle, Krebs cycle) (M00009)
* Proline biosynthesis, glutamate => proline (M00015)
* Lysine biosynthesis, succinyl-DAP pathway, aspartate => lysine (M00016)
* Methionine biosynthesis, aspartate => homoserine => methionine (M00017)
* Coenzyme A biosynthesis, pantothenate => CoA (M00120)
* Ethylmalonyl pathway (M00373)
* Lycopene biosynthesis, geranylgeranyl-PP => lycopene (M00097)
* Propanoyl-CoA metabolism, propanoyl-CoA => succinyl-CoA (M00741)
* Denitrification, nitrate => nitrogen (M00529)
* Cytochrome bc1 complex respiratory unit (M00151)
* Cytochrome c oxidase, prokaryotes (M00155)
* UDP-Glc biosynthesis, Glc => UDP-Glc (M00549)
* Betaine biosynthesis, choline => betaine (M00555)
* Glycine cleavage system (M00621)
* Sulfur oxidation, SOX system, thiosulfate => sulfate (M00595)
* Trehalose biosynthesis, D-glucose-1P => trehalose (M00565)
* Isoleucine biosynthesis, threonine => 2-oxobutanoate => isoleucine (M00570)
* F-type ATPase, prokaryotes and chloroplasts (M00157)
* Phosphate acetyltransferase-acetate kinase pathway, acetyl-CoA => acetate (M00579)
* Leucine biosynthesis, 2-oxoisovalerate => 2-oxoisocaproate (M00432)
* Fatty acid biosynthesis, initiation (M00082)
* Fatty acid biosynthesis, elongation (M00083)
* Pyruvate oxidation, pyruvate => acetyl-CoA (M00307)
* Phosphatidylcholine (PC) biosynthesis, PE => PC (M00091)
* Phosphatidylethanolamine (PE) biosynthesis, PA => PS => PE (M00093)
* Reductive pentose phosphate cycle (Calvin cycle) (M00165)
* CAM (Crassulacean acid metabolism), light (M00169)
* Nitrogen fixation, nitrogen => ammonia (M00175)
* Arginine biosynthesis, ornithine => arginine (M00844)
* dTDP-L-Rha biosynthesis, Glc-1P => dTDP-L-Rha (M00793)
* Glycogen biosynthesis, glucose-1P => glycogen/starch (M00854)
* Lipoic acid biosynthesis, plants and bacteria, octanoyl-ACP => dihydrolipoyl-E2/H (M00881)
* Molybdenum cofactor biosynthesis, GTP => molybdenum cofactor (M00880)
* Proline degradation, proline => glutamate (M00970)
* Guanine ribonucleotide degradation, GMP => Urate (M00959)
* UDP-GlcNAc biosynthesis, prokaryotes, Fru-6P => UDP-GlcNAc (M00909)
* Adenine ribonucleotide degradation, AMP => Urate (M00958)
* Ectoine degradation, ectoine => aspartate (M00919)
* Thiamine salvage pathway, HMP/HET => TMP (M00899)
* UDP-MurNAc biosynthesis, Fru-6P => UDP-MurNAc (M00995)
* UDP-Xyl/L-Ara biosynthesis, UDP-Glc => UDP-Xyl => UDP-L-Ala (M00997)
* Spirilloxanthin biosynthesis, bacteria, lycopene => spirilloxanthin (M01039)
* UDP-GlcA/GalA biosynthesis, UDP-Glc => UDP-GlcA => UDP-GalA (M00999)
* GDP-Man biosynthesis, Fru-6P => GDP-Man (M01000)

Related pathways:
* Glycolysis / Gluconeogenesis; Citrate cycle (TCA cycle); Pentose phosphate pathway; Pentose and glucuronate interconversions; Fructose and mannose metabolism; Galactose metabolism; Ascorbate and aldarate metabolism; Fatty acid biosynthesis; Fatty acid degradation; Secondary bile acid biosynthesis; Ubiquinone and other terpenoid-quinone biosynthesis; Oxidative phosphorylation; Arginine biosynthesis; Purine metabolism; Pyrimidine metabolism; Alanine, aspartate and glutamate metabolism; Glycine, serine and threonine metabolism; Monobactam biosynthesis; Cysteine and methionine metabolism; Valine, leucine and isoleucine degradation; Valine, leucine and isoleucine biosynthesis; Lysine biosynthesis; Lysine degradation; Arginine and proline metabolism; Carbapenem biosynthesis; Histidine metabolism; Tyrosine metabolism; Phenylalanine metabolism; Benzoate degradation; Tryptophan metabolism; Phenylalanine, tyrosine and tryptophan biosynthesis; Novobiocin biosynthesis; beta-Alanine metabolism; Taurine and hypotaurine metabolism; Selenocompound metabolism; Cyanoamino acid metabolism; D-Amino acid metabolism; Glutathione metabolism; Starch and sucrose metabolism; Amino sugar and nucleotide sugar metabolism; Streptomycin biosynthesis; Polyketide sugar unit biosynthesis; Acarbose and validamycin biosynthesis; Lipopolysaccharide biosynthesis; O-Antigen nucleotide sugar biosynthesis; Exopolysaccharide biosynthesis; Peptidoglycan biosynthesis; Teichoic acid biosynthesis; Glycerolipid metabolism; Inositol phosphate metabolism; Glycerophospholipid metabolism; Pyruvate metabolism; Chloroalkane and chloroalkene degradation; Naphthalene degradation; Aminobenzoate degradation; Glyoxylate and dicarboxylate metabolism; Nitrotoluene degradation; Propanoate metabolism; Styrene degradation; Butanoate metabolism; C5-Branched dibasic acid metabolism; One carbon pool by folate; Methane metabolism; Carbon fixation by Calvin cycle; Other carbon fixation pathways; Thiamine metabolism; Riboflavin metabolism; Vitamin B6 metabolism; Nicotinate and nicotinamide metabolism; Pantothenate and CoA biosynthesis; Biotin metabolism; Lipoic acid metabolism; Folate biosynthesis; Atrazine degradation; Porphyrin metabolism; Terpenoid backbone biosynthesis; Carotenoid biosynthesis; Pinene, camphor and geraniol degradation; Nitrogen metabolism; Sulfur metabolism; Caprolactam degradation; Degradation of flavonoids; Biosynthesis of various plant secondary metabolites
